One subsystem of AGORA2 Escherichia coli PA24, a genome-scale metabolic model of Escherichia coli PA24, version 2.01: 25 reactions and 20 genes.

reaction | equation | compartment | EC | gene rule | PMID
5-dehydro-D-gluconate reductase | 5-Dehydro-D-gluconate + H+ + NADPH ⇌ D-gluconate + NADP+ | cytosol | 1.1.1.69 | - | -
gluconokinase | ATP + D-gluconate → 6-Phospho-D-gluconate + ADP + H+ | cytosol | 2.7.1.12 | ECPA24_RS05420 | -
6-phosphogluconate dehydratase | 6-Phospho-D-gluconate → 2-Dehydro-3-deoxy-D-gluconate 6-phosphate + H2O | cytosol | 4.2.1.12 | 1005499.3.2321_2.peg | -
2-dehydro-3-deoxy-phosphogluconate aldolase | 2-Dehydro-3-deoxy-D-gluconate 6-phosphate → Glyceraldehyde 3-phosphate + Pyruvate | cytosol | 4.1.2.14 | - | -
2-Deoxy-D-ribose-5-phosphate acetaldehyde-lyase | 2-deoxy-D-ribose 5-phosphate(2-) ⇌ Acetaldehyde + Glyceraldehyde 3-phosphate | cytosol | 4.1.2.4 | ECPA24_RS00430 | -
Transaldolase | Glyceraldehyde 3-phosphate + Sedoheptulose 7-phosphate ⇌ D-Erythrose 4-phosphate + D-Fructose 6-phosphate | cytosol | 2.2.1.2 | 1005499.3.3082_41.peg or 1005499.3.5144_41.peg | -
Sedoheptulose 1,7-bisphosphate D-glyceraldehyde-3-phosphate-lyase | Sedoheptulose 1,7-bisphosphate ⇌ Dihydroxyacetone phosphate + D-Erythrose 4-phosphate | cytosol | 4.1.2.13 | (ECPA24_RS33405 or ECPA24_RS07885) or ECPA24_RS12035 | -
Transketolase | D-Erythrose 4-phosphate + D-xylulose 5-phosphate(2-) ⇌ D-Fructose 6-phosphate + Glyceraldehyde 3-phosphate | cytosol | 2.2.1.1 | 1005499.3.3083_42.peg or 1005499.3.3576_42.peg | -
Transketolase | alpha-D-Ribose 5-phosphate + D-xylulose 5-phosphate(2-) ⇌ Glyceraldehyde 3-phosphate + Sedoheptulose 7-phosphate | cytosol | 2.2.1.1 | 1005499.3.3083_42.peg or 1005499.3.3576_42.peg | -
ATPSedoheptulose 7-phosphate 1-phosphotransferase | ATP + Sedoheptulose 7-phosphate → ADP + H+ + Sedoheptulose 1,7-bisphosphate | cytosol | 2.7.1.11 | ECPA24_RS02735 | -
Phosphogluconate Dehydrogenase | 6-Phospho-D-gluconate + NADP+ → CO2 + NADPH + D-ribulose 5-phosphate(2-) | cytosol | 1.1.1.351, 1.1.1.44 | 1005499.3.2564_18.peg | -
Ribulose 5-Phosphate 3-Epimerase | D-ribulose 5-phosphate(2-) ⇌ D-xylulose 5-phosphate(2-) | cytosol | 5.1.3.1 | ECPA24_RS05705 | -
Ribose-5-Phosphate Isomerase | alpha-D-Ribose 5-phosphate ⇌ D-ribulose 5-phosphate(2-) | cytosol | 5.3.1.6 | - | -
Deoxyribokinase | ATP + 2-deoxy-D-ribose → 2-deoxy-D-ribose 5-phosphate(2-) + ADP + H+ | cytosol | 2.7.1.15 | ECPA24_RS03510 | -
2-Deoxy-D-Ribose 1-Phosphate 1, 5-Phosphomutase Ec:5.4.2.7 | 2-Deoxy-D-ribose 1-phosphate ⇌ 2-deoxy-D-ribose 5-phosphate(2-) | cytosol | 5.4.2.7 | ECPA24_RS00420 | -
glucose 6-phosphate dehydrogenase | D-Glucose 6-phosphate + NADP+ → 6-phospho-D-glucono-1,5-lactone + H+ + NADPH | cytosol | - | ECPA24_RS13605 | -
6-Phosphogluconolactonase | 6-phospho-D-glucono-1,5-lactone + H2O → 6-Phospho-D-gluconate + H+ | cytosol | 3.1.1.31 | 1005499.3.858_32.peg | -
Glucose dehydrogenase (ubiquinone-8 as acceptor), periplasmatic | D-glucose [periplasm] + H2O [periplasm] + Ubiquinone-8 [cytosol] → D-gluconate [periplasm] + H+ [periplasm] + Ubiquinol-8 [cytosol] | several | - | - | -
L-idonate 5-dehydrogenase | 5-Dehydro-D-gluconate + H+ + NADH ⇌ L-Idonate + NAD+ | cytosol | 1.1.1.264 | - | -
Phosphopentomutase | alpha-D-Ribose 1-phosphate ⇌ alpha-D-Ribose 5-phosphate | cytosol | 5.4.2.-, 5.4.2.2, 5.4.2.7 | ECPA24_RS00420 | -
Phosphoribosylpyrophosphate Synthetase | ATP + alpha-D-Ribose 5-phosphate ⇌ AMP + H+ + 5-Phospho-alpha-D-ribose 1-diphosphate | cytosol | 2.7.6.1 | ECPA24_RS17225 | -
Ribokinase | ATP + D-ribose → ADP + H+ + alpha-D-Ribose 5-phosphate | cytosol | 2.7.1.15 | ECPA24_RS03510 | -
D-Ribulokinase | ATP + D-ribulose → ADP + H+ + D-ribulose 5-phosphate(2-) | cytosol | 2.7.1.47 | ECPA24_RS24325 | -
L-ribulokinase (L-ribulose) | ATP + L-Ribulose → ADP + H+ + L-Ribulose 5-phosphate | cytosol | 2.7.1.16 | ECPA24_RS24325 | -
Xylulokinase | ATP + D-xylulose → ADP + H+ + D-xylulose 5-phosphate(2-) | cytosol | 2.7.1.17 | ECPA24_RS04615 | -

Genes: ECPA24_RS03510, ECPA24_RS00430, 1005499.3.2321_2.peg, ECPA24_RS33405, ECPA24_RS07885, ECPA24_RS12035, ECPA24_RS13605, 1005499.3.2564_18.peg, ECPA24_RS05420, ECPA24_RS02735, 1005499.3.858_32.peg, ECPA24_RS00420, ECPA24_RS17225, ECPA24_RS24325, ECPA24_RS05705, 1005499.3.3082_41.peg, 1005499.3.5144_41.peg, 1005499.3.3083_42.peg, 1005499.3.3576_42.peg, ECPA24_RS04615

Subsystem: Pentose phosphate pathway